Path2Models BMID000000141625: Reactions with no subsystem (part 1 of 3)
Organism: Streptococcus suis (strain 05ZYH33)
430 reactions and 256 genes.

- H2O + cystathionine ⇌ homocysteine zwitterion + NH4(+) + pyruvate in the intracellular. Cystathionine L-homocysteine-lyase (deaminating) (EC 4.4.1.8), encoded by SSU05_1561.
- H(+) + 2 L-methionine zwitterion ⇌ S-methyl-L-methionine zwitterion + homocysteine zwitterion in the intracellular. MNXR2930_i (EC 2.1.1.10), encoded by MetaCyc_GHI8_2084_MONOMER.
- NH4(+) + H(+) ⇌ NH4(+) in the intracellular. RXN0-5219, no gene assigned.
- H(+) + NH4(+) ⇌ NH4(+) in the intracellular. MNXR24226_i, no gene assigned.
- H(+) + diphosphate(3-) + N-acetylmuramoyl-L-alanyl-D-isoglutaminyl-N-(β-D-asparaginyl)-L-lysyl-D-alanyl-D-alanine-diphosphoundecaprenyl-N-acetylglucosamine + AMP ⇌ N-acetylmuramoyl-L-alanyl-D-isoglutaminyl-N-(β-D-asparatyl)-L-lysyl-D-alanyl-D-alanine-diphosphoundecaprenyl-N-acetylglucosamine + NH4(+) + ATP in the intracellular. MNXR21397_i (EC 6.3.1.-), encoded by MetaCyc_GHI8_972_MONOMER.
- H(+) + N-acetylmuramoyl-L-alanyl-D-isoglutaminyl-N-(β-D-asparatyl)-L-lysyl-D-alanyl-D-alanine-diphosphoundecaprenyl-N-acetylglucosamine + ADP + phosphate ⇌ ATP + undecaprenyldiphospho-N-acetyl-(N-acetylglucosaminyl)muramoyl-L-alanyl-D-isoglutaminyl-L-lysyl-D-alanyl-D-alanine + D-aspartate(1-) in the intracellular. MNXR21401_i (EC 6.3.1.12), no gene assigned.
- H(+) + N-acetylmuramoyl-L-alanyl-D-isoglutaminyl-N-(β-D-asparatyl)-L-lysyl-D-alanine-diphosphoundecaprenyl-N-acetylglucosamine + ADP + phosphate ⇌ N-acetylmuramoyl-L-alanyl-D-isoglutaminyl-L-lysyl-D-alanyl-diphosphoundecaprenyl-N-acetylglucosamine + ATP + D-aspartate(1-) in the intracellular. MNXR21403_i (EC 6.3.1.12), no gene assigned.
- H(+) + N-acetylmuramoyl-L-alanyl-D-glutamyl-L-lysyl-D-alanine-diphosphoundecaprenyl-N-acetylglucosamine + NH4(+) ⇌ H(+) + N-acetylmuramoyl-L-alanyl-D-isoglutaminyl-L-lysyl-D-alanyl-diphosphoundecaprenyl-N-acetylglucosamine + H2O in the intracellular. MNXR21404_i, no gene assigned.
- H(+) + H2O + undecaprenyldiphospho-N-acetyl-(N-acetylglucosaminyl)muramoyl-L-alanyl-D-isoglutaminyl-L-lysyl-D-alanyl-D-alanine ⇌ H(+) + undecaprenyldiphosphonato-N-acetyl-(N-acetylglucosaminyl)muramoyl-L-alanyl-gamma-D-glutamyl-L-lysyl-D-alanyl-D-alanine + NH4(+) in the intracellular. MNXR21398_i, no gene assigned.
- H2O + L-2-amino-4-chloropent-4-enoic acid zwitterion ⇌ H(+) + NH4(+) + Cl(-) + 2-Hydroxy-2,4-pentadienoate in the intracellular. L-2-Amino-4-chloropent-4-enoate chloride-lyase (deaminating) (EC 4.5.1.4), encoded by MetaCyc_GHI8_606_MONOMER.
- H(+) + 2,4-dinitrophenyl-S-glutathione + Cl(-) ⇌ 1-chloro-2,4-dinitrobenzene + glutathione in the intracellular. MNXR61974_i (EC 2.5.1.18), encoded by MetaCyc_GHI8_703_MONOMER or MetaCyc_GHI8_1389_MONOMER.
- 2 glutathione + an oxidized glutaredoxin ⇌ glutathione disulfide(2-) + a reduced glutaredoxin in the intracellular. MNXR20655_i (EC 1.8.4.-), no gene assigned.
- H2O + arsenite(1-) + an oxidized glutaredoxin ⇌ a reduced glutaredoxin + arsenate(2-) in the intracellular. MNXR24028_i (EC 1.20.4.1), encoded by MetaCyc_GHI8_729_MONOMER or MetaCyc_GHI8_1037_MONOMER or MetaCyc_GHI8_1507_MONOMER.
- glutathione + RX ⇌ HX + a glutathione-toxin conjugate in the intracellular. MNXR20437_i (EC 2.5.1.18), encoded by MetaCyc_GHI8_703_MONOMER or MetaCyc_GHI8_1389_MONOMER.
- H2O + 4-aminoimidazole ⇌ 2 H(+) + NH4(+) + 4-imidazolone in the intracellular. MNXR37249_i (EC 3.5.4.8), no gene assigned.
- H(+) + H2O + 4-imidazolone ⇌ N-formimidoylglycine zwitterion in the intracellular. MNXR37275_i (EC 3.5.2.-), no gene assigned.
- N-acetylmuramoyl-L-alanyl-D-isoglutaminyl-N-(β-D-asparatyl)-L-lysyl-D-alanine-diphosphoundecaprenyl-N-acetylglucosamine + NH4(+) ⇌ N-acetylmuramoyl-L-alanyl-D-isoglutaminyl-N-(β-D-asparaginyl)-L-lysyl-D-alanine-diphosphoundecaprenyl-N-acetylglucosamine + H2O in the intracellular. MNXR21402_i, no gene assigned.
- H(+) + a peptidoglycan dimer (tetrapeptide) + Undecaprenyl diphosphate ⇌ 2 N-acetylmuramoyl-L-alanyl-D-isoglutaminyl-N-(β-D-asparaginyl)-L-lysyl-D-alanine-diphosphoundecaprenyl-N-acetylglucosamine in the intracellular. MNXR62355_i (EC 2.4.1.129), no gene assigned.
- 2 H(+) + carbamoyl phosphate(2-) + 2 ADP + phosphate ⇌ NH4(+) + 2 ATP + bicarbonate in the intracellular. R07641 (EC 6.3.4.16, 6.3.5.5), encoded by MetaCyc_GHI8_956_MONOMER or MetaCyc_GHI8_851_MONOMER or MetaCyc_GHI8_852_MONOMER.
- ATP + bicarbonate + Holo-[carboxylase] ⇌ Carboxybiotin-carboxyl-carrier protein + ADP + phosphate in the intracellular. biotin-carboxyl-carrier-protein:carbon-dioxide ligase (ADP-forming) (EC 6.3.4.14), encoded by SSU05_1799 or SSU05_1796 or SSU05_1797 or SSU05_1801.
- acetyl-CoA(4-) + Carboxybiotin-carboxyl-carrier protein ⇌ malonyl-CoA(5-) + Holo-[carboxylase] in the intracellular. Acetyl-CoA:carbon-dioxide ligase (ADP-forming) (EC 6.4.1.2), encoded by SSU05_1796 or SSU05_1797 or SSU05_1799 or SSU05_1801.
- H(+) + ADP + phosphate + malonyl-CoA ⇌ acetyl-CoA(4-) + ATP + bicarbonate in the intracellular. MNXR61852_i (EC 6.4.1.2), encoded by MetaCyc_GHI8_1857_MONOMER or MetaCyc_GHI8_1858_MONOMER or MetaCyc_GHI8_1856_MONOMER or MetaCyc_GHI8_1859_MONOMER or MetaCyc_GHI8_1861_MONOMER.
- H(+) + NADH(2-) + bicarbonate + propanoyl-CoA ⇌ CoA + H2O + NAD(+) + (S)-methylmalonate semialdehyde in the intracellular. MNXR62331_i (EC 1.2.1.27), no gene assigned.
- CoA + pyruvate + NAD(+) ⇌ NADH(2-) + CO(2) + acetyl-CoA(4-) in the intracellular. pyruvate:NAD+ 2-oxidoreductase (CoA-acetylating) (EC 1.2.1.-, 1.2.1.51, 1.2.4.1, 1.8.1.4, 2.3.1.12), encoded by SSU05_0200 or SSU05_0714 or SSU05_1838 or SSU05_1839 or SSU05_1840 or SSU05_1841 or MetaCyc_GHI8_1899_MONOMER.
- 2 H2O + acetyl-CoA(4-) ⇌ 5 H(+) + CoA + glyoxylate in the intracellular. MNXR22522_i, no gene assigned.
- H2O + acetyl-CoA(4-) + acetoacetyl-CoA ⇌ H(+) + CoA + (3S)-3-hydroxy-3-methylglutaryl-CoA(5-) in the intracellular. MNXR61984_i (EC 2.3.3.10), encoded by MetaCyc_GHI8_1701_MONOMER.
- CoA + acetoacetyl-CoA ⇌ 2 acetyl-CoA(4-) in the intracellular. MNXR61851_i (EC 2.3.1.9), encoded by MetaCyc_GHI8_1700_MONOMER.
- CoA + a [pyruvate dehydrogenase E2 protein] N6-S-acetyldihydrolipoyl-L-lysine ⇌ a [pyruvate dehydrogenase E2 protein] N6-dihydrolipoyl-L-lysine + acetyl-CoA(4-) in the intracellular. MNXR24111_i (EC 2.3.1.12), no gene assigned.
- H(+) + NADH(2-) + a [pyruvate dehydrogenase E2 protein] N6-lipoyl-L-lysine ⇌ a [pyruvate dehydrogenase E2 protein] N6-dihydrolipoyl-L-lysine + NAD(+) in the intracellular. MNXR24110_i (EC 1.8.1.4), no gene assigned.
- CoA + 2-oxoglutarate + NAD(+) ⇌ NADH(2-) + CO(2) + succinyl-CoA(5-) in the intracellular. 2-Oxoglutarate dehydrogenase complex (EC 1.2.1.52, 1.2.4.2, 1.8.1.4, 2.3.1.61), encoded by SSU05_1838.
- 2 H(+) + 2-oxoglutarate + Enzyme N6-(lipoyl)lysine ⇌ CO(2) + [Dihydrolipoyllysine-residue succinyltransferase] S-succinyldihydrolipoyllysine in the intracellular. 2-oxoglutarate:[dihydrolipoyllysine-residue succinyltransferase]-lipoyllysine 2-oxidoreductase (decarboxylating, acceptor-succinylating) (EC 1.2.4.2), encoded by SSU05_1838.
- NAD(+) + (2R,3S)-3-isopropylmalate(2-) ⇌ NADH(2-) + CO(2) + 4-methyl-2-oxopentanoate in the intracellular. RXN-13158.c (EC 1.1.1.85), encoded by SSU05_1948 or MetaCyc_GHI8_2008_MONOMER.
- 2 H(+) + L-2-amino-3-oxobutanoate ⇌ ammonioacetone + CO(2) in the intracellular. R03758 (EC 1.1.1.103), no gene assigned.
- H(+) + 2-acetyllactate + an oxidized electron acceptor ⇌ CO(2) + butane-2,3-dione + AH2 in the intracellular. MNXR63289_i, no gene assigned.
- AH2 + fumarate(2-) ⇌ succinate(2-) + an oxidized electron acceptor in the intracellular. succinate:acceptor oxidoreductase (EC 1.3.99.1), encoded by SSU05_2154.
- H(+) + succinate(2-) + cystathionine ⇌ L-cysteine zwitterion + O-succinyl-L-homoserinate(1-) in the intracellular. R02508 (EC 2.5.1.48), encoded by SSU05_1562.
- H(+) + thioredoxin + trioxidosulfanidosulfate(1-) + O-acetyl-L-serine zwitterion ⇌ thioredoxin disulfide + acetate + L-cysteine zwitterion + HSO(3)(-) in the intracellular. O3-acetyl-L-serine:thiosulfate 2-amino-2-carboxyethyltransferase (reducing, L-cysteine-forming) (EC 2.5.1.47, 2.5.1.49, 4.2.99.8), encoded by SSU05_0435 or SSU05_1033.
- citrate ⇌ acetate + oxaloacetate in the intracellular. citrate oxaloacetate-lyase (forming acetate from the pro-S carboxymethyl group of citrate) (EC 4.1.3.6), encoded by SSU05_1204.
- malonate(2-) + a malonate decarboxylase (acetyl form) ⇌ acetate + a malonate decarboxylase (malonyl form) in the intracellular. MNXR23977_i (EC 2.3.1.187), no gene assigned.
- H(+) + a malonate decarboxylase (malonyl form) ⇌ CO(2) + a malonate decarboxylase (acetyl form) in the intracellular. MNXR23978_i (EC 4.1.1.87), no gene assigned.
- H(+) + a 2(R)-hydroperoxy fatty acid ⇌ CO(2) + H2O + fatty aldehyde in the intracellular. MNXR63219_i, no gene assigned.
- D-threo-isocitrate(3-) + NAD(+) ⇌ NADH(2-) + CO(2) + 2-oxoglutarate in the intracellular. MNXR3068_i (EC 1.1.1.286, 1.1.1.41), encoded by MetaCyc_GHI8_1262_MONOMER.
- 2-oxoglutarate + aromatic amino acid ⇌ L-glutamate + an aromatic oxo-acid in the intracellular. MNXR61606_i (EC 2.6.1.57), encoded by MetaCyc_GHI8_88_MONOMER.
- a tetrahydrofolate-glutamate + ATP + L-glutamate ⇌ a tetrahydrofolate-glutamate + ADP + phosphate in the intracellular. MNXR37108_i (EC 6.3.2.17), encoded by MetaCyc_GHI8_122_MONOMER or MetaCyc_GHI8_201_MONOMER.
- ATP + an N10-formyl-tetrahydrofolate + L-glutamate ⇌ ADP + an N10-formyl-tetrahydrofolate + phosphate in the intracellular. MNXR37110_i (EC 6.3.2.17), no gene assigned.
- a 5,10-methylene-tetrahydrofolate + ATP + L-glutamate ⇌ a 5,10-methylene-tetrahydrofolate + ADP + phosphate in the intracellular. MNXR37935_i (EC 6.3.2.17), no gene assigned.
- D-threo-isocitrate(3-) + NADP(+) ⇌ CO(2) + 2-oxoglutarate + NADPH in the intracellular. MNXR3069_i (EC 1.1.1.42), encoded by MetaCyc_GHI8_1262_MONOMER.
- H(+) + formate ⇌ CO(2) + H2 in the intracellular. R09094, no gene assigned.
- NADH(2-) + CO(2) + D-ribulose 5-phosphate(2-) ⇌ 6-phosphonatooxy-D-gluconate + NAD(+) in the intracellular. MNXR22552_i (EC 1.1.1.-), no gene assigned.
- H(+) + NADH(2-) + oxalatosuccinate(3-) ⇌ D-threo-isocitrate(3-) + NAD(+) in the intracellular. MNXR5767_i (EC 1.1.1.-, 1.1.1.41), encoded by MetaCyc_GHI8_1262_MONOMER.
- H(+) + oxalatosuccinate(3-) + NADPH ⇌ D-threo-isocitrate(3-) + NADP(+) in the intracellular. MNXR5632_i (EC 1.1.1.-, 1.1.1.42), encoded by MetaCyc_GHI8_1262_MONOMER.
- H2O + cis-aconitate(3-) ⇌ D-threo-isocitrate(3-) in the intracellular. MNXR444_i (EC 4.2.1.3), encoded by MetaCyc_GHI8_1265_MONOMER.
- H(+) + (S)-2-hydroxy-2-ethyl-3-oxobutanoate + NADPH ⇌ (2R,3R)-2,3-dihydroxy-3-methylpentanoate + NADP(+) in the intracellular. MNXR3146_i (EC 1.1.1.86), encoded by MetaCyc_GHI8_1946_MONOMER.
- H(+) + aldehyde + NADPH ⇌ NADP(+) + a primary alcohol in the intracellular. primary_alcohol:NADP+ oxidoreductase (EC 1.1.1.2, 1.1.1.71), encoded by MetaCyc_GHI8_341_MONOMER or MetaCyc_GHI8_342_MONOMER.
- acceptor beta-D-glucuronoside + H2O ⇌ a primary alcohol + D-glucuronate in the intracellular. MNXR61891_i (EC 3.2.1.31), encoded by MetaCyc_GHI8_1223_MONOMER.
- 6-phospho-beta-D-galactoside + H2O ⇌ D-galactose 6-phosphate + a primary alcohol in the intracellular. 6-Phospho-beta-D-galactoside 6-phosphogalactohydrolase (EC 3.2.1.85), encoded by MetaCyc_GHI8_1096_MONOMER.
- H2O + glycerol 1-phosphodiester ⇌ H(+) + sn-glycerol 3-phosphate(2-) + a primary alcohol in the intracellular. Glycerophosphodiester glycerophosphohydrolase (EC 3.1.4.46), encoded by MetaCyc_GHI8_255_MONOMER.
- thioredoxin + alkyl hydroperoxide ⇌ thioredoxin disulfide + H2O + a primary alcohol in the intracellular. MNXR63926_i (EC 1.11.1.15), encoded by MetaCyc_GHI8_1443_MONOMER.
- a primary alcohol + an oxidized azurin ⇌ aldehyde + a reduced azurin in the intracellular. alcohol:azurin oxidoreductase (EC 1.1.9.1), encoded by MetaCyc_GHI8_341_MONOMER or MetaCyc_GHI8_342_MONOMER.
- a primary alcohol + 2 an oxidized cytochrome c550 ⇌ aldehyde + 2 a reduced cytochrome c550 in the intracellular. MNXR37387_i (EC 1.1.2.8), encoded by MetaCyc_GHI8_341_MONOMER or MetaCyc_GHI8_342_MONOMER.
- 2 an oxidized cytochrome cL + a primary alcohol ⇌ 2 a reduced cytochrome cL + aldehyde in the intracellular. MNXR37386_i (EC 1.1.2.7), encoded by MetaCyc_GHI8_341_MONOMER or MetaCyc_GHI8_342_MONOMER.
- thioredoxin + ribonucleoside triphosphate ⇌ thioredoxin disulfide + H2O + 2'-deoxyribonucleoside triphosphate in the intracellular. 2'-Deoxyribonucleoside triphosphate:oxydized-thioredoxin 2'-oxidoreductase (EC 1.17.4.2), encoded by MetaCyc_GHI8_2178_MONOMER.
- 2'-deoxyribonucleoside triphosphate + DNA ⇌ diphosphate(3-) + DNA in the intracellular. Deoxynucleoside triphosphate:DNA deoxynucleotidyltransferase (EC 2.7.7.31, 2.7.7.49, 2.7.7.7), encoded by MetaCyc_GHI8_1438_MONOMER or MetaCyc_GHI8_1600_MONOMER or MetaCyc_GHI8_70_MONOMER or MetaCyc_GHI8_263_MONOMER or MetaCyc_GHI8_602_MONOMER or MetaCyc_GHI8_722_MONOMER or MetaCyc_GHI8_1687_MONOMER or MetaCyc_GHI8_2014_MONOMER.
- DNA ⇌ DNA + a nucleoside monophosphate in the intracellular. MNXR36846_i (EC 3.1.11.2), encoded by MetaCyc_GHI8_731_MONOMER.
- H2O + a nucleoside monophosphate ⇌ ribonucleoside + phosphate in the intracellular. 5'-ribonucleotide phosphohydrolase (EC 3.1.3.31, 3.1.3.5), encoded by MetaCyc_GHI8_1060_MONOMER or MetaCyc_GHI8_1598_MONOMER.
- H2O + single-stranded DNA ⇌ a single-stranded oligodeoxyribonucleotide + a nucleoside monophosphate in the intracellular. MNXR61637_i (EC 3.1.11.6), encoded by MetaCyc_GHI8_1715_MONOMER or MetaCyc_GHI8_1716_MONOMER.
- H2O + a RNA-DNA hybrid ⇌ DNA + a nucleoside monophosphate in the intracellular. MNXR61655_i (EC 3.1.26.4), encoded by MetaCyc_GHI8_288_MONOMER or MetaCyc_GHI8_1056_MONOMER.
- a tRNA precursor with a 5' extension and a short 3' extension ⇌ a tRNA precursor with a 5' extension + a nucleoside monophosphate in the intracellular. MNXR38001_i (EC 3.1.13.5), no gene assigned.
- a tRNA precursor with a 5' extension ⇌ a single-stranded RNA + an uncharged tRNA in the intracellular. MNXR24308_i (EC 3.1.26.5), encoded by MetaCyc_GHI8_2075_MONOMER.
- a tRNA precursor with a 5' extension and a short 3' extension ⇌ a single-stranded RNA + a tRNA precursor with a short 3' extension in the intracellular. MNXR19665_i (EC 3.1.26.5), encoded by MetaCyc_GHI8_2075_MONOMER.
- a tRNA precursor with a short 3' extension ⇌ an uncharged tRNA + a nucleoside monophosphate in the intracellular. MNXR38002_i (EC 3.1.13.5), no gene assigned.
- ribonucleoside diphosphate + an uncharged tRNA ⇌ a tRNA precursor with a short 3' extension + phosphate in the intracellular. MNXR38000_i (EC 2.7.7.56), no gene assigned.
- a tRNA precursor with a 5' extension and a long 3' trailer ⇌ a tRNA precursor with a 5' extension + a nucleoside monophosphate in the intracellular. MNXR37944_i (EC 3.1.13.1), encoded by MetaCyc_GHI8_1373_MONOMER.
- ribonucleoside diphosphate + a tRNA precursor with a 5' extension ⇌ a tRNA precursor with a 5' extension and a short 3' extension + phosphate in the intracellular. MNXR37999_i (EC 2.7.7.56), no gene assigned.
- a polycistronic tRNA precursor ⇌ a tRNA precursor with a 5' extension and a short 3' extension + a polycistronic tRNA precursor in the intracellular. MNXR24313_i (EC 3.1.26.12), no gene assigned.
- a tRNA precursor with a 5' extension and a long 3' trailer ⇌ a tRNA precursor with a 5' extension and a short 3' extension + a nucleoside monophosphate in the intracellular. MNXR37998_i (EC 3.1.13.1), encoded by MetaCyc_GHI8_1987_MONOMER.
- a polycistronic tRNA precursor ⇌ a polycistronic tRNA precursor + a tRNA precursor with a 5' extension and a long 3' trailer in the intracellular. MNXR24306_i (EC 3.1.26.12), no gene assigned.
- DNA + an alkylated nucleobase ⇌ an alkylated DNA + H2O in the intracellular. MNXR61738_i (EC 3.2.2.21), encoded by MetaCyc_GHI8_127_MONOMER.
- DNA + 2,6-diamino-5-formamido-4-hydroxypyrimidine ⇌ a DNA containing ring-opened 7-methylguanine + H2O in the intracellular. MNXR36914_i (EC 3.2.2.23), encoded by MetaCyc_GHI8_1456_MONOMER.
- DNA + NAD(+) + (deoxynucleotides)(m) ⇌ AMP + beta-nicotinamide D-ribonucleotide + (deoxynucleotides)(m) in the intracellular. MNXR61938_i (EC 6.5.1.2), encoded by MetaCyc_GHI8_1240_MONOMER.
- 2-Amino-4-hydroxy-6-hydroxymethyl-7,8-dihydropteridine diphosphate + 4-(β-D-ribofuranosyl)aminobenzene-5'-phosphate ⇌ 2 H(+) + diphosphate(3-) + 7,8-H2pterin-6-yl-methyl-4-(β-D-ribofuranosyl)aminobenzene 5'-phosphate in the intracellular. MNXR55232_i, encoded by MetaCyc_GHI8_1203_MONOMER.
- diphosphate(3-) + CMP-N-acyl-beta-neuraminate ⇌ N-acylneuraminate + CTP(3-) in the intracellular. CTP:N-acylneuraminate cytidylyltransferase (EC 2.7.7.43), encoded by MetaCyc_GHI8_641_MONOMER.
- H(+) + diphosphate(3-) + CMP-N-acetyl-beta-neuraminate ⇌ CTP(3-) + N-acetylneuraminate in the intracellular. MNXR63849_i (EC 2.7.7.43), encoded by MetaCyc_GHI8_641_MONOMER.
- H2O + N-acetyl-alpha-D-mannosamine + phosphoenolpyruvate ⇌ phosphate + N-acetylneuraminate in the intracellular. MNXR62044_i (EC 2.5.1.56), encoded by MetaCyc_GHI8_638_MONOMER.
- pyruvate + N-acetyl-alpha-D-mannosamine ⇌ N-acetylneuraminate in the intracellular. MNXR61854_i (EC 4.1.3.3), encoded by MetaCyc_GHI8_779_MONOMER.
- 2 H2O + CTP(3-) ⇌ H(+) + 2 H(+) + CMP + 2 phosphate in the intracellular. MNXR9881_i (EC 3.6.1.5), no gene assigned.
- ATP + a tRNA precursor + 2 CTP(3-) ⇌ 3 diphosphate(3-) + a tRNA containing a 3' CCA end in the intracellular. MNXR24844_i (EC 2.7.7.72), encoded by MetaCyc_GHI8_889_MONOMER.
- H(+) + canavaninosuccinate + diphosphate(3-) + AMP ⇌ O-ureidohomoserine + ATP + L-aspartate(1-) in the intracellular. MNXR20784_i (EC 6.3.4.5), encoded by MetaCyc_GHI8_2077_MONOMER.
- carbamoyl phosphate(2-) + L-canaline ⇌ O-ureidohomoserine + phosphate in the intracellular. MNXR23556_i (EC 2.1.3.-), encoded by MetaCyc_GHI8_686_MONOMER.
- an L-amino acid + L-aspartate(1-) ⇌ a dipetide with aspartate at N-terminal + H2O in the intracellular. MNXR36924_i (EC 3.4.13.21), encoded by MetaCyc_GHI8_1522_MONOMER.
- H(+) + diphosphate(3-) + GTP ⇌ H(+) + guanosine 3'-diphosphate 5'-triphosphate + H2O in the intracellular. MNXR63945_i (EC 3.1.7.2), encoded by MetaCyc_GHI8_2154_MONOMER.
- H(+) + 2 phosphate ⇌ diphosphate(3-) + H2O in the intracellular. diphosphate phosphohydrolase (EC 3.6.1.1), encoded by MetaCyc_GHI8_1725_MONOMER.
- H2O + 8-oxo-GTP ⇌ H(+) + diphosphate(3-) + 8-oxo-GMP in the intracellular. MNXR9934_i (EC 3.5.4.25, 3.6.1.-, 3.6.1.19, 3.6.1.55, 3.6.1.56), no gene assigned.
- Dimethylallyl diphosphate + polynucleotide ⇌ diphosphate(3-) + a tRNA containing N6-dimethylallyladenosine in the intracellular. MNXR63935_i (EC 2.5.1.75), encoded by MetaCyc_GHI8_1376_MONOMER.
- diphosphate(3-) + RNA ⇌ RNA + ribonucleoside triphosphate in the intracellular. MNXR14612_i (EC 2.7.7.48, 2.7.7.6), encoded by MetaCyc_GHI8_396_MONOMER or MetaCyc_GHI8_161_MONOMER or MetaCyc_GHI8_185_MONOMER or MetaCyc_GHI8_186_MONOMER or MetaCyc_GHI8_484_MONOMER.
- RNA + ribonucleoside diphosphate ⇌ RNA + phosphate in the intracellular. MNXR17217_i (EC 2.7.7.56, 2.7.7.8), encoded by MetaCyc_GHI8_1987_MONOMER.
- H(+) + ATP + ribonucleoside diphosphate ⇌ ribonucleoside triphosphate + ADP in the intracellular. ATP:nucleoside-diphosphate phosphotransferase (EC 2.7.4.6), encoded by MetaCyc_GHI8_899_MONOMER.
- H(+) + H2O + 8-oxo-dGTP ⇌ 2 H(+) + diphosphate(3-) + 8-oxo-dGMP in the intracellular. 8-oxo-dGTP diphosphohydrolase (EC 3.6.1.55), encoded by MetaCyc_GHI8_2226_MONOMER.
- H(+) + 1,4-dihydroxy-2-naphthoate + all-trans-Octaprenyl diphosphate ⇌ diphosphate(3-) + CO(2) + 2-demethylmenaquinol-8 in the intracellular. MNXR55224_i (EC 2.5.1.74), encoded by MetaCyc_GHI8_1812_MONOMER.
- H(+) + pyruvate + a [pyruvate dehydrogenase E2 protein] N6-lipoyl-L-lysine ⇌ CO(2) + a [pyruvate dehydrogenase E2 protein] N6-S-acetyldihydrolipoyl-L-lysine in the intracellular. MNXR24112_i (EC 1.2.4.1), no gene assigned.
- CoA + 3-methyl-2-oxobutanoate + NAD(+) ⇌ NADH(2-) + CO(2) + isobutyryl-CoA in the intracellular. 3-methyl-2-oxobutanoate:NAD+ oxidoreductase (CoA-mehtylpropanoylating) (EC 1.2.1.25), encoded by MetaCyc_GHI8_1900_MONOMER.
- a cis-delta15-C34:1-[acp] + a malonyl-[acp] ⇌ a cis-delta17-3-oxo-C36:1-[acp] + CO(2) + holo-[acyl-carrier protein] in the intracellular. MNXR64084_i (EC 2.3.1.41), encoded by MetaCyc_GHI8_1862_MONOMER or MetaCyc_GHI8_1867_MONOMER.
- H(+) + a cis-delta17-3-oxo-C36:1-[acp] + NADPH ⇌ a cis-delta17-3-hydroxyC36:1-[acp] + NADP(+) in the intracellular. MNXR64086_i (EC 1.1.1.100), encoded by MetaCyc_GHI8_1647_MONOMER or MetaCyc_GHI8_1863_MONOMER.
- H(+) + NADPH + acetoacetyl-CoA ⇌ (R)-3-hydroxybutanoyl-CoA(4-) + NADP(+) in the intracellular. MNXR63284_i (EC 1.1.1.36), encoded by MetaCyc_GHI8_1863_MONOMER.
- H(+) + NADPH + 5-dehydro-D-gluconate ⇌ D-gluconate + NADP(+) in the intracellular. D-Gluconate:NADP+ 5-oxidoreductase (EC 1.1.1.69), encoded by MetaCyc_GHI8_1285_MONOMER.
- H(+) + D-mannuronate + NADPH ⇌ D-mannonate + NADP(+) in the intracellular. MNXR6836_i (EC 1.1.1.131), encoded by MetaCyc_GHI8_1216_MONOMER.
- H(+) + NADH(2-) + keto-D-fructuronate ⇌ D-mannonate + NAD(+) in the intracellular. MNXR37188_i (EC 1.1.1.57), no gene assigned.
- H(+) + NADH(2-) + ketone ⇌ a secondary alcohol + NAD(+) in the intracellular. Secondary_alcohol:NAD+ oxidoreductase (EC 1.1.1.1, 1.1.1.-), encoded by MetaCyc_GHI8_341_MONOMER or MetaCyc_GHI8_342_MONOMER.
- H(+) + NADH(2-) + (5-hydroxyindol-3-yl)acetaldehyde ⇌ NAD(+) + 5-hydroxytryptophol in the intracellular. MNXR21032_i (EC 1.1.1.1), encoded by MetaCyc_GHI8_341_MONOMER or MetaCyc_GHI8_342_MONOMER.
- 2 H(+) + NADH(2-) + urate ⇌ 9H-xanthine + H2O + NAD(+) in the intracellular. MNXR26379_i (EC 1.17.1.4), no gene assigned.
- H(+) + NADH(2-) + a [glycine-cleavage complex H protein] N6-lipoyl-L-lysine ⇌ a [glycine-cleavage complex H protein] N6-dihydrolipoyl-L-lysine + NAD(+) in the intracellular. MNXR23378_i (EC 1.8.1.4), no gene assigned.
- a [glycine-cleavage complex H protein] N6-aminomethyldihydrolipoyl-L-lysine + (6S)-5,6,7,8-tetrahydrofolate ⇌ a [glycine-cleavage complex H protein] N6-dihydrolipoyl-L-lysine + NH4(+) + (6R)-5,10-methylenetetrahydrofolate in the intracellular. MNXR20390_i (EC 2.1.2.10), no gene assigned.
- (6R)-5,10-methylenetetrahydrofolate + H2O ⇌ formaldehyde + (6S)-5,6,7,8-tetrahydrofolate in the intracellular. R09093, no gene assigned.
- (6S)-5,6,7,8-tetrahydrofolate + N-formylmethionyl-tRNA(fMet) ⇌ 10-formyltetrahydrofolate(2-) + L-methionyl-tRNA(fMet) in the intracellular. MNXR62026_i (EC 2.1.2.9), encoded by MetaCyc_GHI8_486_MONOMER.
- H2O + monocarboxylic acid amide ⇌ H(+) + NH4(+) + fatty acid anion in the intracellular. Monocarboxylic acid amide amidohydrolase (EC 3.5.1.4), encoded by MetaCyc_GHI8_366_MONOMER.
- H(+) + fatty acid anion + phosphate ⇌ acyl monophosphate + H2O in the intracellular. Acyl phosphate phosphohydrolase (EC 3.6.1.7), encoded by MetaCyc_GHI8_1774_MONOMER.
- H2O + acyl-[acyl-carrier protein] ⇌ fatty acid anion + holo-[acyl-carrier protein] in the intracellular. MNXR63417_i (EC 3.1.2.14), encoded by MetaCyc_GHI8_1498_MONOMER or MetaCyc_GHI8_1499_MONOMER or MetaCyc_GHI8_1500_MONOMER.
- H2O + an oleoyl-[acp] ⇌ oleate + holo-[acyl-carrier protein] in the intracellular. MNXR36854_i (EC 3.1.2.14), no gene assigned.
- sn-glycerol 3-phosphate(2-) + acyl-[acyl-carrier protein] ⇌ 1-acyl-sn-glycerol 3-phosphate + holo-[acyl-carrier protein] in the intracellular. acyl-ACP:sn-glycerol-3-phosphate 1-O-acyltransferase (EC 2.3.1.15), encoded by MetaCyc_GHI8_90_MONOMER or MetaCyc_GHI8_816_MONOMER.
- a 1,2-diacylglycerol-3-phosphate + holo-[acyl-carrier protein] ⇌ 1-acyl-sn-glycerol 3-phosphate + a 2,3,4-saturated fatty acyl-[acp] in the intracellular. MNXR63931_i (EC 2.3.1.51), encoded by MetaCyc_GHI8_712_MONOMER.
- CO(2) + a 3-oxoacyl-[acp] + holo-[acyl-carrier protein] ⇌ a 2,3,4-saturated fatty acyl-[acp] + a malonyl-[acp] in the intracellular. MNXR36837_i (EC 2.3.1.41), encoded by MetaCyc_GHI8_1862_MONOMER or MetaCyc_GHI8_1867_MONOMER.
- H(+) + NADH(2-) + a trans-2-enoyl-[acyl-carrier protein] ⇌ a 2,3,4-saturated fatty acyl-[acp] + NAD(+) in the intracellular. MNXR20330_i (EC 1.3.1.9), no gene assigned.
- H(+) + a trans-2-enoyl-[acyl-carrier protein] + NADPH ⇌ NADP(+) + a 2,3,4-saturated fatty acyl-[acp] in the intracellular. MNXR20331_i (EC 1.3.1.10), no gene assigned.
- H(+) + NADPH + 5-dehydro-D-gluconate ⇌ L-idonate + NADP(+) in the intracellular. MNXR6719_i (EC 1.1.1.128, 1.1.1.264), no gene assigned.
- a quinone + NADPH ⇌ NADP(+) + semiquinone in the intracellular. NADPH2:quinone oxidoreductase (EC 1.6.5.5), encoded by MetaCyc_GHI8_381_MONOMER or MetaCyc_GHI8_1680_MONOMER.
- H(+) + an electron-transfer-related quinone + NADPH ⇌ NADP(+) + an electron-transfer-related quinol in the intracellular. MNXR49847_i (EC 1.6.5.10), encoded by MetaCyc_GHI8_381_MONOMER or MetaCyc_GHI8_1680_MONOMER.
- pyruvate + an electron-transfer-related quinol ⇌ an electron-transfer-related quinone + (R)-lactate in the intracellular. MNXR49244_i (EC 1.1.5.-), no gene assigned.
- orotate + an electron-transfer-related quinol ⇌ (S)-dihydroorotate + an electron-transfer-related quinone in the intracellular. MNXR49242_i (EC 1.3.5.2), encoded by MetaCyc_GHI8_1071_MONOMER.
- orotate + a menaquinol ⇌ (S)-dihydroorotate + a menaquinone in the intracellular. MNXR52443_i (EC 1.3.5.2), encoded by MetaCyc_GHI8_1071_MONOMER.
- protoporphyrinogen(2-) + 3 a menaquinone ⇌ 3 a menaquinol + Protoporphyrin in the intracellular. MNXR63934_i (EC 1.3.5.3), no gene assigned.
- succinate(2-) + a menaquinone ⇌ a menaquinol + fumarate(2-) in the intracellular. MNXR52112_i (EC 1.3.5.4), no gene assigned.
- L-canavanine + fumarate(2-) ⇌ canavaninosuccinate in the intracellular. MNXR22505_i (EC 4.3.2.1), encoded by MetaCyc_GHI8_2076_MONOMER.
- (S)-dihydroorotate + L-glutamine residue ⇌ an ubiquinol + orotate in the intracellular. MNXR63948_i (EC 1.3.5.2, 1.3.99.11), encoded by MetaCyc_GHI8_1070_MONOMER or MetaCyc_GHI8_1071_MONOMER.
- ethanol + L-glutamine residue ⇌ an ubiquinol + acetaldehyde in the intracellular. MNXR62271_i (EC 1.1.5.5), encoded by MetaCyc_GHI8_341_MONOMER or MetaCyc_GHI8_342_MONOMER.
- L-glutamine residue + sn-glycerol 3-phosphate(2-) ⇌ an ubiquinol + glycerone phosphate in the intracellular. MNXR63900_i (EC 1.1.5.3), encoded by MetaCyc_GHI8_783_MONOMER.
- pyruvate + glycerone phosphate ⇌ glycerone + phosphoenolpyruvate in the intracellular. Phosphoenolpyruvate:glycerone phosphotransferase (EC 2.7.1.121), encoded by MetaCyc_GHI8_2018_MONOMER.
- glycerone + D-glyceraldehyde 3-phosphate ⇌ beta-D-fructofuranose 6-phosphate(2-) in the intracellular. MNXR37937_i (EC 4.1.2.-), encoded by MetaCyc_GHI8_775_MONOMER.
- oxaloacetate + phosphate ⇌ bicarbonate + phosphoenolpyruvate in the intracellular. MNXR6776_i (EC 4.1.1.31), encoded by MetaCyc_GHI8_587_MONOMER.
- H(+) + a carboxylated-biotinylated [BCCP dimer] + ADP + phosphate ⇌ ATP + bicarbonate + a biotinylated [BCCP dimer] in the intracellular. MNXR20175_i (EC 6.3.4.14), no gene assigned.
- 2 a biotinylated [BCCP monomer] ⇌ a biotinylated [BCCP dimer] in the intracellular. MNXR22800_i, no gene assigned.
- a biotinylated [BCCP dimer] + malonyl-CoA ⇌ a carboxylated-biotinylated [BCCP dimer] + acetyl-CoA(4-) in the intracellular. MNXR63875_i (EC 6.4.1.2), encoded by MetaCyc_GHI8_1856_MONOMER or MetaCyc_GHI8_1859_MONOMER or MetaCyc_GHI8_1861_MONOMER.
- nitroethane + dioxygen ⇌ nitrite + acetaldehyde + MNXM9214_i in the intracellular. MNXR19333_i (EC 1.13.12.16), encoded by MetaCyc_GHI8_1865_MONOMER.
- H(+) + a cis,cis-delta19,31-3-oxo-C50:2-[acp] + NADPH ⇌ a cis,cis-delta19,31-3-hydroxyC50:2-[acp] + NADP(+) in the intracellular. MNXR64091_i (EC 1.1.1.100), encoded by MetaCyc_GHI8_1647_MONOMER or MetaCyc_GHI8_1863_MONOMER.
- H(+) + a cis,cis-delta11,29-3-oxo-C48:2-[acp] + NADPH ⇌ a cis,cis-delta11,29-3-hydroxy C48:2-[acp] + NADP(+) in the intracellular. MNXR64085_i (EC 1.1.1.100), encoded by MetaCyc_GHI8_1647_MONOMER or MetaCyc_GHI8_1863_MONOMER.
- H(+) + a cis-delta5-3-oxo-C24:1-[acp] + NADPH ⇌ a cis-delta5-3-hydroxyC24:1-[acp] + NADP(+) in the intracellular. MNXR64080_i (EC 1.1.1.100), encoded by MetaCyc_GHI8_1647_MONOMER or MetaCyc_GHI8_1863_MONOMER.